One subsystem of SRR9220043.asm1 (Gibbons-Lab/2021_microbiome_course_data), a genome-scale metabolic model of an organism or community that the file does not name: 13 reactions and 13 genes.
The model file names no subsystems; reactions are grouped by the subsystem or pathway that their identifiers have in BiGG, VMH, KEGG or MetaCyc, so a group may be only a fragment of its pathway.

reaction | equation | compartment | EC | gene rule | PMID
3-sulfino-alanine transaminase (irreversible) | 3-Sulfino-L-alanine + 2-Oxoglutarate + H+ <=> 3-Sulfinopyruvate + L-Glutamate | cytosol | 2.6.1.1 | k141_21_182 | -
Alanyl aminopeptidase (cys-gly) | Cys Gly + H2O => L-Cysteine + Glycine | cytosol | 3.4.11.1, 3.4.11.2, 3.4.11.23, 3.4.13.-, 3.4.13.18 | k141_11_116 or k141_20_19 | -
Cysteine Desulfhydrase | L-Cysteine + H2O => Hydrogen sulfide + Ammonium + Pyruvate | cytosol | 4.4.1.1, 4.4.1.28, 4.4.1.8 | k141_14_139 or k141_14_288 or k141_14_311 or k141_24_55 | -
Cysteine synthase | O-Acetyl-L-serine + Hydrogen sulfide => Acetate + L-Cysteine + H+ | cytosol | 2.5.1.47, 2.5.1.65 | k141_14_173 or k141_14_312 | -
Cysteine desulfurase | L-Cysteine <=> L-Alanine + Sulfur | cytosol | - | k141_14_50 | -
Cysteine transaminase | 2-Oxoglutarate + L-Cysteine => L-Glutamate + Mercaptopyruvate | cytosol | 2.6.1.1, 2.6.1.3 | k141_21_182 or k141_24_8 | -
Cysteine synthase | O-Acetyl-L-serine + Hydrogen sulfide => Acetate + L-Cysteine + H+ | cytosol | 2.5.1.47, 2.5.1.65 | k141_14_312 | -
ASPA2 | 3-Sulfino-L-alanine + 2-Oxoglutarate + H+ => 3-Sulfinopyruvate + L-Glutamate | cytosol | - | k141_21_182 | -
Phosphoadenylyl-sulfate reductase (thioredoxin) | 3'-Phosphoadenylyl sulfate + Reduced thioredoxin => 2 H+ + Adenosine 3',5'-bisphosphate + Sulfite + Oxidized thioredoxin | cytosol | 1.8.4.8 | k141_8_41 | -
Serine O-acetyltransferase | Acetyl-CoA + L-Serine <=> O-Acetyl-L-serine + Coenzyme A | cytosol | 2.3.1.30 | - | -
Cysteine synthase  Thiosulfate | O-Acetyl-L-serine + Reduced thioredoxin + Thiosulfate => Acetate + L-Cysteine + H+ + Sulfite + Oxidized thioredoxin | cytosol | 2.5.1.47, 2.5.1.49, 4.2.99.8 | k141_14_173 or k141_14_312 | -
O-acetyl-L-serine sulfhydrylase | O-Acetyl-L-serine + Thiosulfate => Acetate + S-Sulfo-L-cysteine | cytosol | 2.5.1.47 | k141_14_312 or k141_25_1 | -
S-sulfo-L-cysteine sulfite lyase | 2 Reduced glutathione + S-Sulfo-L-cysteine => L-Cysteine + Oxidized glutathione + H+ + Sulfite | cytosol | - | - | -

Subsystem: Cysteine Metabolism